Histidine metabolism in Yersinia enterocolitica subsp palearctica Y11
Subsystem of AGORA2 Yersinia enterocolitica subsp palearctica Y11, a genome-scale metabolic model of Yersinia enterocolitica subsp palearctica Y11, version 2.01. It holds 21 reactions and 22 genes.

- ATP + 5-Phospho-alpha-D-ribose 1-diphosphate => Diphosphate + 1-(5-Phosphoribosyl)-ATP in the cytosol. ATP phosphoribosyltransferase (EC 2.4.2.17), encoded by 930944.6.1642_1.peg. MetaNetX MNXR68424.
- H2O + 1-(5-Phosphoribosyl)-ATP => H+ + Diphosphate + 1-(5-Phosphoribosyl)-AMP in the cytosol. phosphoribosyl-ATP pyrophosphatase (EC 3.6.1.31), encoded by 930944.6.1649_5_4.peg. MetaNetX MNXR4426.
- H2O + 1-(5-Phosphoribosyl)-AMP => 1-(5-Phosphoribosyl)-5-[(5-phosphoribosylamino)methylideneamino]imidazole-4-carboxamide in the cytosol. phosphoribosyl-AMP cyclohydrolase (EC 3.5.4.19), encoded by 930944.6.1649_5_4.peg. MetaNetX MNXR4424.
- 1-(5-Phosphoribosyl)-5-[(5-phosphoribosylamino)methylideneamino]imidazole-4-carboxamide <=> 5-[(5-phospho-1-deoxyribulos-1-ylamino)methylideneamino]-1-(5-phosphoribosyl)imidazole-4-carboxamide in the cytosol. 1-(5-phosphoribosyl)-5-[(5-phosphoribosylamino)methylideneamino)imidazole-4-carboxamide isomerase (EC 5.3.1.16), encoded by 930944.6.1647_6.peg. MetaNetX MNXR4439.
- L-glutamine + 5-[(5-phospho-1-deoxyribulos-1-ylamino)methylideneamino]-1-(5-phosphoribosyl)imidazole-4-carboxamide => 5-Amino-1-(5-Phospho-D-ribosyl)imidazole-4-carboxamide + D-erythro-1-(Imidazol-4-yl)glycerol 3-phosphate + L-glutamate + H+ in the cytosol. Imidazole-glycerol-3-phosphate synthase (EC 2.4.2.-), encoded by 930944.6.1646_7.peg. MetaNetX MNXR31741.
- D-erythro-1-(Imidazol-4-yl)glycerol 3-phosphate => H2O + 3-(Imidazol-4-yl)-2-oxopropyl phosphate in the cytosol. imidazoleglycerol-phosphate dehydratase (EC 4.2.1.19), encoded by 930944.6.1645_11_8.peg. MetaNetX MNXR3090.
- 2-Oxoglutarate + L-Histidinol phosphate <=> L-glutamate + 3-(Imidazol-4-yl)-2-oxopropyl phosphate in the cytosol. Histidinol-phosphate aminotransferase (EC 2.6.1.9), encoded by 930944.6.1644_9.peg or 930944.6.2233_9.peg. MetaNetX MNXR31722.
- H2O + L-Histidinol phosphate => L-Histidinol + phosphate in the cytosol. histidinol-phosphatase (EC 3.1.3.15), encoded by 930944.6.1645_11_8.peg. MetaNetX MNXR2969.
- H2O + L-Histidinol + 2 NAD+ => 3 H+ + L-histidine + 2 NADH in the cytosol. histidinol dehydrogenase (EC 1.1.1.23), encoded by 930944.6.1643_15.peg. MetaNetX MNXR2968.
- L-histidine => Ammonium + Urocanate in the cytosol. Histidase (EC 4.3.1.3), encoded by hutH or Y11_RS09170 or hutH or Y11_RS09170. MetaNetX MNXR83116.
- H2O + Urocanate => 4-Imidazolone-5-propanoate in the cytosol. Urocanase (EC 4.2.1.49), encoded by hutU or hutU. KEGG R02914; MetaNetX MNXR105150.
- 4-Imidazolone-5-propanoate + H2O => N-Formimidoyl-L-glutamate + H+ in the cytosol. Imidazolonepropionase (EC 3.5.2.7), encoded by hutI or hutI. Rhea 23663; KEGG R02288; MetaNetX MNXR100896.
- N-Formimidoyl-L-glutamate + H2O + H+ => Formamide + L-glutamate in the cytosol. formimidoylglutamase (EC 3.5.3.8), encoded by purH. MetaNetX MNXR33152.
- N-Formimidoyl-L-glutamate + H2O + H+ <=> N-Formyl-L-glutamate + Ammonium in the cytosol. N-Formimino-L-glutamate iminohydrolase (EC 3.5.3.8), encoded by Y11_RS05610. MetaNetX MNXR93753.
- H2O + N-Formyl-L-glutamate => Formate + L-glutamate in the cytosol. Nforglu[c] amidohydrolase irreversible, encoded by hutG or hutG.
- H2O + N-Formyl-L-aspartate <=> L-aspartate + Formate in the cytosol. N-Formyl-L-aspartate amidohydrolase, encoded by pncA.
- H+ + L-histidine => CO2 + Histamine in the cytosol. Histidine Decarboxylase (EC 4.1.1.22, 4.1.1.28), encoded by ppc or ppc. Rhea 20843; KEGG R01167; MetaNetX MNXR100581.
- L-Histidinol + NAD+ <=> H+ + L-Histidinal + NADH in the cytosol. L-histidinol:NAD+ oxidoreductase, encoded by (hisD or hisD) or (hisD or hisD). MetaNetX MNXR58251.
- H2O + L-Histidinal + NAD+ => 2 H+ + L-histidine + NADH in the cytosol. L-histidinal:NAD+ oxidoreductase, encoded by (hisD or hisD) or (hisD or hisD). MetaNetX MNXR59227.
- H2O + imidazole-4-acetaldehyde + NAD+ => 2 H+ + imidazol-4-ylacetate + NADH in the cytosol. Imidazole Acetaldeyde Dehydrogenase (EC 1.2.1.3), encoded by Y11_RS07620 or gapA. Rhea 31062; KEGG R04065; MetaNetX MNXR95745.
- H2O + Indole-3-acetamide => indole-3-acetate + Ammonium in the cytosol. iad[c] amidohydrolase (EC 3.5.1.4), encoded by Y11_RS10545 or Y11_RS10155. MetaNetX MNXR81679.